Path2Models BMID000000141153: Tropane, piperidine and pyridine alkaloid biosynthesis
Organism: Chlorobium limicola (strain DSM 245 / NBRC 103803)
2 reactions and 3 genes.
The model assigns no subsystems; reactions are grouped by the KEGG pathway of their KEGG reaction, so a group may be only a fragment of its pathway. Arrows are two-way because the pipeline did not curate directions.

1. L-Phenylalanine:2-oxoglutarate aminotransferase (MNXR32168_i), EC 2.6.1.1, 2.6.1.24, 2.6.1.42, 2.6.1.5, 2.6.1.57, 2.6.1.58, 2.6.1.60, 2.6.1.7, 2.6.1.9
   2-oxoglutarate + L-phenylalanine <=> keto-phenylpyruvate + L-glutamate  (intracellular)
   Genes: Clim_1169 or Clim_1187 or MetaCyc_GHUH_1234_MONOMER

2. L-phenylalanine:pyruvate aminotransferase (MNXR8072_i), EC 2.6.1.58
   pyruvate + L-phenylalanine <=> keto-phenylpyruvate + L-alanine zwitterion  (intracellular)
   Genes: Clim_1169 or Clim_1187